purine nucleobases degradation II (anaerobic) in an organism or community that the file does not name
Subsystem of GCA_003086375-draft (mjrimon/Sulfolobus-panGEM), a genome-scale metabolic model of an organism or community that the file does not name. It holds 4 reactions and 6 genes.

reaction | equation | compartment | EC | gene rule | PMID
rxn00165_c0: L-serine ammonia-lyase | L-Serine => NH3 + Pyruvate | cytosol | 4.3.1.19, 4.2.1.16 | PVU70632.1 | -
rxn01225_c0: Guanine aminohydrolase | H2O + H+ + Guanine => NH3 + XAN | cytosol | 3.5.4.3 | PVU69486.1 | -
rxn01297_c0: hypoxanthine:NAD+ oxidoreductase | H2O + NAD + HYXN <=> H+ + NADH + XAN | cytosol | 1.17.1.4, 1.1.1.204 | PVU69827.1 and PVU70009.1 and PVU70215.1 and PVU70994.1 | -
rxn01522_c0: xanthine:NAD+ oxidoreductase | H2O + NAD + XAN <=> H+ + NADH + Urate | cytosol | 1.17.1.4, 1.1.1.204 | PVU69827.1 and PVU70215.1 and PVU70994.1 | -